One subsystem of AGORA2 Ruminiclostridium thermocellum DSM 2360, a genome-scale metabolic model of Ruminiclostridium thermocellum DSM 2360, version 2.01: 7 reactions and 6 genes.

1. Acetyl-L,L-diaminopimelate aminotransferase, EC 2.6.1.-
   2-Oxoglutarate + N6-Acetyl-LL-2,6-diaminoheptanedioate <-> N Acetyl L 2 amino 6 oxopimelate + L-glutamate  (cytosol)
   Genes: LQRI_RS09430

2. L,L-diaminopimelate aminotransferase, EC 2.6.1.83
   LL-2,6-Diaminoheptanedioate + 2-Oxoglutarate <-> L-glutamate + H2O + H+ + 2,3,4,5-Tetrahydrodipicolinate  (cytosol)
   Genes: LQRI_RS03365

3. N-acetyl-L,L-diaminopimelate deacetylase, EC 3.5.1.47
   H2O + N6-Acetyl-LL-2,6-diaminoheptanedioate <-> LL-2,6-Diaminoheptanedioate + Acetate  (cytosol)
   Genes: LQRI_RS13990

4. diaminopimelate epimerase, EC 5.1.1.7
   LL-2,6-Diaminoheptanedioate <-> meso-2,6-Diaminoheptanedioate  (cytosol)
   Genes: LQRI_RS03360

5. diaminopimelate decarboxylase, EC 4.1.1.20
   meso-2,6-Diaminoheptanedioate + H+ -> CO2 + L-lysine  (cytosol)
   Genes: LQRI_RS07800

6. lysine decarboxylase, EC 4.1.1.18
   H+ + L-lysine -> 1,5-Diaminopentane + CO2  (cytosol)
   Genes: LQRI_RS13190

7. L-2-Amino-6-oxopimelate conversion to 2,3,4,5-Tetrahydrodipicolinate (spontaneous)
   L-2-Amino-6-oxopimelate -> H2O + H+ + 2,3,4,5-Tetrahydrodipicolinate  (cytosol)

Genes: LQRI_RS03365, LQRI_RS09430, LQRI_RS13990, LQRI_RS07800, LQRI_RS03360, LQRI_RS13190

Subsystem: Lysine metabolism